Generic genome-scale metabolic model of Homo sapiens (QuantitativeBiology/ai-hackathon-humangem): Bile acid biosynthesis (part 2 of 2)
Organism: Homo sapiens
233 reactions and 87 genes.

reaction | equation | compartment | EC | gene rule | PMID
MAR01796: cytochrome P450 (3beta,7alpha-dihydroxy-5-cholestenoate) | 3beta,7alpha-dihydroxy-5-cholestenoate + NADP+ -> 7alpha-hydroxy-3-oxo-4-cholestenoic acid + H+ + NADPH | mitochondria | 1.14.15.15 | CYP27A1 | 9660774
MAR01798: cytochrome P450 (26-hydroxycholesterol) | 26-hydroxycholesterol + H+ + NADPH + O2 -> cholest-5-ene-3beta,7alpha,27-triol + H2O + NADP+ | mitochondria | 1.14.13.- | CYP2E1 or CYP27A1 | 11181760, 11067870, 11454857
MAR01800: cytochrome P450 | cholest-5-ene-3beta,7alpha,27-triol + H+ + 2 NADPH + 2 O2 -> 3beta,7alpha-dihydroxy-5-cholestenoate + 3 H2O + 2 NADP+ | mitochondria | 1.14.15.15 | CYP27A1 | 9660774
MAR01765: cytochrome P450 (27-hydroxycholesterol) | 26-hydroxycholesterol + H+ + NADPH + O2 -> cholest-5-ene-3beta,7alpha,27-triol + H2O + NADP+ | cytosol | 1.14.14.29 | CYP7B1 | 10588945
MAR01766: hydroxy-delta-5-steroid dehydrogenase, 3 beta- and steroid delta-isomerase | cholest-5-ene-3beta,7alpha,27-triol + NAD+ -> 4-cholesten-7alpha,27-diol-3-one + H+ + NADH | cytosol | 1.1.1.181 | HSD3B7 | 12679481, 11067870
MAR01767: cytochrome P450 (4-cholesten-7alpha,27-diol-3-one) | 4-cholesten-7alpha,27-diol-3-one + H+ + NADPH + O2 -> 4-cholesten-7alpha,12alpha,27-triol-3-one + H2O + NADP+ | cytosol | 1.14.14.139 | CYP8B1 | 10051404
MAR01768: aldo-keto reductase (4-cholesten-7alpha,12alpha,27-triol-3-one) | 4-cholesten-7alpha,12alpha,27-triol-3-one + H+ + NADPH -> 5beta-cholestan-7alpha,12alpha,27-triol-3-one + NADP+ | cytosol | 1.3.1.3 | AKR1D1 | 7508385
MAR01770: aldo-keto reductase (5beta-cholestan-7alpha,12alpha,27-triol-3-one) | 5beta-cholestan-7alpha,12alpha,27-triol-3-one + H+ + NADPH -> 5beta-cholestane-3alpha,7alpha,12alpha,26-tetrol + NADP+ | cytosol | 1.1.1.50 | AKR1C4 | 11158055
MAR01608: cytochrome P450 (5beta-cholestane-3alpha,7alpha,12alpha,26-tetrol) | 5beta-cholestane-3alpha,7alpha,12alpha,26-tetrol + NAD+ -> (25R)-3alpha,7alpha,12alpha-trihydroxy-5beta-cholestan-26-al + H+ + NADH | cytosol | 1.1.1.1 | ADH1B | 6338006, 5723340, 1591235
MAR01611: 3alpha,7alpha,12alpha-Trihydroxy-5beta-cholestan-26-al:NAD+ 26-oxidoreductase | (25R)-3alpha,7alpha,12alpha-trihydroxy-5beta-cholestan-26-al + H2O + NAD+ -> 3alpha,7alpha,12alpha-trihydroxy-5beta-cholestanate + 2 H+ + NADH | cytosol | - | - | 1591235, 5723340, 5914340, 1708392, 11412116
MAR01627: 3alpha,7alpha,12alpha-trihydroxy-5beta-cholestanoate:CoA ligase (AMP-forming) | 3alpha,7alpha,12alpha-trihydroxy-5beta-cholestanate + ATP + CoA -> 25(R)THCA-CoA + AMP + PPi | cytosol | 6.2.1.7 | SLC27A5 or SLC27A2 | 10479480, 10749848, 11980911
MAR03774: 5beta-cholestane... to 3alpha,7alpha,12alpha... conversion | 5beta-cholestane-3alpha,7alpha,12alpha,27,27-pentaol <-> (25R)-3alpha,7alpha,12alpha-trihydroxy-5beta-cholestan-26-al + H2O | cytosol | - | - | 9210654, 9660774
MAR01804: cytochrome P450 (5beta-cholestane-3alpha,7alpha,12alpha,27-tetraol) | 5beta-cholestane-3alpha,7alpha,12alpha,26-tetrol + H+ + NADPH + O2 -> 5beta-cholestane-3alpha,7alpha,12alpha,27,27-pentaol + H2O + NADP+ | cytosol | 1.14.13.- | CYP2E1 or CYP27A1 | 9210654, 9660774
MAR01769: aldo-keto reductase (4-cholesten-7alpha,27-diol-3-one) | 4-cholesten-7alpha,27-diol-3-one + H+ + NADPH -> 5beta-cholestan-7alpha,27-diol-3-one + NADP+ | cytosol | 1.3.1.3 | AKR1D1 | 7508385
MAR01771: aldo-keto reductase (5beta-cholestan-7alpha,27-diol-3-one) | 5beta-cholestan-7alpha,27-diol-3-one + H+ + NADPH -> 5beta-cholestane-3alpha,7alpha,26-triol + NADP+ | cytosol | 1.1.1.50 | AKR1C4 | 11158055
MAR01684: alcohol dehydrogenase (3alpha,7alpha-dihydroxy-5beta-cholestan-26-al) | 3alpha,7alpha-dihydroxy-5beta-cholestan-26-al + H+ + NADH <-> 5beta-cholestane-3alpha,7alpha,26-triol + NAD+ | cytosol | 1.1.1.1 | ADHFE1 or ADH6 or ADH1A or ADH7 or ADH1B or ADH5 or ADH4 or ADH1C | 5487878, 6338006, 6379302
MAR03216: methionine synthase (cholest-5-ene-3beta,7alpha,27-triol) | cholest-5-ene-3beta,7alpha,27-triol + H+ + 2 NADPH + 2 O2 -> 3beta,7alpha-dihydroxy-5-cholestenoate + 3 H2O + 2 NADP+ | cytosol | 2.1.1.13 | - | 9660774
MAR02938: 3beta,7alpha-dihydroxy-5-cholestenoate oxidation | 3beta,7alpha-dihydroxy-5-cholestenoate + NADP+ <-> 7alpha-hydroxy-3-oxo-4-cholestenoic acid + H+ + NADPH | cytosol | - | - | 9660774
MAR01776: cholesterol 25-hydroxylase (cholesterol) | cholesterol + H+ + NADPH + O2 -> 25-hydroxycholesterol + H2O + NADP+ | endoplasmic reticulum | 1.14.99.38 | CH25H | 9852097
MAR01777: cytochrome P450 (25-hydroxycholesterol) | 25-hydroxycholesterol + H+ + NADPH + O2 -> cholest-5-ene-3beta,7alpha,25-triol + H2O + NADP+ | endoplasmic reticulum | 1.14.14.29 | CYP7B1 | 10588945
MAR01778: cholest-5-ene-3beta,7alpha,25-triol:NAD+ 3-oxidoreductase | 7alpha,25-dihydroxy-4-cholesten-3-one + H+ + NADH <-> cholest-5-ene-3beta,7alpha,25-triol + NAD+ | endoplasmic reticulum | 1.1.1.181 | HSD3B7 | -
MAR01810: cytochrome P450 (5beta-cholestan-3alpha,7alpha,12alpha-triol) | 5beta-cholestan-3alpha,7alpha,12alpha-triol + H+ + NADPH + O2 -> 5beta-cholestane-3alpha,7alpha,12alpha,25-tetrol + H2O + NADP+ | endoplasmic reticulum | 1.14.14.55 | CYP3A4 | 11454857, 9931427, 10706592
MAR01811: cytochrome P450 (5beta-cholestane-3alpha,7alpha,12alpha,25-tetrol) | 5beta-cholestane-3alpha,7alpha,12alpha,25-tetrol + H+ + NADPH + O2 -> 5beta-cholestane-3alpha,7alpha,12alpha,24s,25-pentol + H2O + NADP+ | endoplasmic reticulum | 1.14.15.15 | CYP27A1 | 11454857
MAR01813: 3alpha,7alpha,12alpha,25-tetrahydroxy-5beta-cholestane-24-one reduction | 3alpha,7alpha,12alpha,25-tetrahydroxy-5beta-cholestane-24-one + H+ + NADPH <-> 5beta-cholestane-3alpha,7alpha,12alpha,24s,25-pentol + NADP+ | endoplasmic reticulum | 1.1.1.- | HSD17B14 or HSD3B7 or DHRS2 or HTATIP2 or RDH10 or MDH1B or RDH12 or CBR4 or CTBP1 or BDH2 or HSD11B1L or SDR9C7 or HSD11B2 or SDR42E2 or SDR42E1 or WWOX or AKR1C1 or ADH5 or AKR1B10 or HSD17B11 or AKR1C4 or HSD17B8 or AKR1B15 or RDH14 | 9931427, 10706592
MAR01815: cytochrome P450 (5beta-cholestane-3alpha,7alpha,12alpha,25-tetrol) | 5beta-cholestane-3alpha,7alpha,12alpha,25-tetrol + H+ + NADPH + O2 -> 5beta-cholestane-3alpha,7alpha,12alpha,23,25-pentol + H2O + NADP+ | endoplasmic reticulum | 1.14.14.55 | CYP3A4 | 10706592, 11454857, 9931427
MAR01817: cytochrome P450 (5beta-cholestane-3alpha,7alpha,12alpha,25-tetrol) | 5beta-cholestane-3alpha,7alpha,12alpha,25-tetrol + H+ + NADPH + O2 -> 5beta-cholestane-3alpha,7alpha,12alpha,24r,25-pentol + H2O + NADP+ | endoplasmic reticulum | 1.14.14.55 | CYP3A4 | 11454857, 9931427, 10706592
MAR01819: cytochrome P450 (5beta-cholestane-3alpha,7alpha,12alpha,25-tetrol) | 5beta-cholestane-3alpha,7alpha,12alpha,25-tetrol + H+ + NADPH + O2 -> 5beta-cholestane-3alpha,7alpha,12alpha,25,27-pentol + H2O + NADP+ | endoplasmic reticulum | 1.14.14.55 | CYP3A4 | 11454857, 9931427, 10706592
MAR01831: cytochrome P450 (cholate) | cholate + H2O + NADP+ -> 3alpha,12alpha-dihydroxy-5beta-cholanate + H+ + NADPH + O2 | endoplasmic reticulum | 1.14.14.23 | CYP7A1 | 12393855, 11344576
MAR01833: cholate-CoA ligase (3alpha,12alpha-dihydroxy-5beta-cholanate) | 3alpha,12alpha-dihydroxy-5beta-cholanate + ATP + CoA -> AMP + deoxycholoyl-CoA + PPi | endoplasmic reticulum | 6.2.1.7 | SLC27A5 or SLC27A2 | 6639941
MAR12188: UDP-Glucuronosyltransferase (UGT) ER (deoxycholic acid) | 3alpha,12alpha-dihydroxy-5beta-cholanate + UDP-glucuronate -> UDP + Deoxycholic acid-24glucuronide, CDA-24G | endoplasmic reticulum | 2.4.1.17 | UGT2B7 or UGT2A1 | 23756265, 21995321
MAR12192: UDP-Glucuronosyltransferase (UGT) ER (deoxycholic acid) | 3alpha,12alpha-dihydroxy-5beta-cholanate + UDP-glucuronate -> UDP + Deoxycholic acid-3glucuronide, CDA-3G | endoplasmic reticulum | 2.4.1.17 | UGT2B7 or UGT2A1 | 23756265, 21995321
MAR01837: bile acid-CoA:amino acid N-acyltransferase (taurodeoxycholate) | CoA + H+ + taurodeoxycholate <-> deoxycholoyl-CoA + taurine | peroxisome | 2.3.1.65 | BAAT | 11980911, 11980911, 10884298
MAR01842: bile acid-CoA:amino acid N-acyltransferase (lithocholate) | ATP + lithocholate + taurine -> AMP + H+ + PPi + taurolithocholate | peroxisome | 6.2.1.-, 2.3.1.65 | BAAT | 11980911, 11980911
MAR01838: cytochrome P450 (lithocholate) | 2 H+ + lithocholate + NADPH + O2 -> H2O + hyodeoxycholate + NADP+ | cytosol | 1.14.14.57 | CYP3A4 | -
MAR10121: cholate-CoA ligase (hyodeoxycholate) | ATP + CoA + hyodeoxycholate -> AMP + H+ + PPi + hyodeoxycholoyl-CoA | cytosol | 6.2.1.7 | - | -
MAR10122: hyodeoxycholoyl-CoA hydrolysis | H2O + hyodeoxycholoyl-CoA -> CoA + hyodeoxycholate | cytosol | - | - | -
MAR12254: UDP-Glucuronosyltransferase (UGT) cytosolic (hyodeoxycholic acid) | hyodeoxycholate + UDP-glucuronate -> H+ + UDP + Hyodeoxycholic acid-24glucuronide, HDCA-24G | cytosol | 2.4.1.17 | UGT2A3 or UGT2A1 or UGT1A3 | 10529008, 8244999, 21995321, 23756265
MAR12258: UDP-Glucuronosyltransferase (UGT) cytosolic (hyodeoxycholic acid) | hyodeoxycholate + UDP-glucuronate -> H+ + UDP + Hyodeoxycholic acid-6glucuronide, HDCA-6G | cytosol | 2.4.1.17 | UGT2A3 or UGT2B4 or UGT2B7 or UGT2A1 | 10529008, 8244999, 23756265
MAR10124: glycine to glycohyodeoxycholic acid conversion | glycine + hyodeoxycholoyl-CoA -> CoA + H+ + glycohyodeoxycholic acid | cytosol | - | - | -
MAR01839: cytochrome P450 (lithocholate) | H+ + lithocholate + NADPH + O2 -> 3alpha,12alpha-dihydroxy-5beta-cholanate + H2O + NADP+ | cytosol | 1.14.14.139 | CYP8B1 | 11980911
MAR01840: cytochrome P450 (lithocholate) | H+ + lithocholate + NADPH + O2 -> 3alpha,12alpha-dihydroxy-5beta-cholanate + H2O + NADP+ | endoplasmic reticulum | 1.14.14.139 | CYP8B1 | 11980911
MAR01844: bile acid-CoA:amino acid N-acyltransferase (glycine) | ATP + glycine + lithocholate -> AMP + glycolithocholate + H+ + PPi | cytosol | 6.2.1.-, 2.3.1.65 | BAAT | 11980911, 11980911
MAR01846: sulfotransferase (glycolithocholate) | glycolithocholate + PAPS -> H+ + PAP + sulfoglycolithocholate | cytosol | 2.8.2.14 | SULT2A1 | -
MAR01845: bile acid-CoA:amino acid N-acyltransferase (glycine) | ATP + glycine + lithocholate -> AMP + glycolithocholate + H+ + PPi | peroxisome | 6.2.1.-, 2.3.1.65 | BAAT | 11980911, 11980911
MAR02860: Steroid Delta-Isomerase | 7alpha-hydroxycholesterol + NAD+ <-> 7alpha-hydroxycholest-4-en-3-one + H+ + NADH | cytosol | 5.3.3.1 | - | 10599696, 11067870, 11454857, 1401999
MAR01673: 7alpha-Hydroxy-5beta-cholestan-3-one:NADP+ delta4-oxidoreductase | 7alpha-hydroxycholest-4-en-3-one + H+ + NADPH -> 7alpha-hydroxy-5beta-cholestan-3-one + NADP+ | cytosol | 1.3.1.3, 1.3.99.6 | AKR1D1 | 7508385
MAR01676: 3alpha,7alpha-Dihydroxy-5beta-cholestane:NADP+ oxidoreductase (B-specific) | 7alpha-hydroxy-5beta-cholestan-3-one + H+ + NADPH -> 5beta-cholestane-3alpha,7alpha-diol + NADP+ | cytosol | 1.1.1.213, 1.1.1.50 | AKR1C2 or AKR1C1 or AKR1C3 or AKR1C4 | 1554355, 1591235, 3459552
MAR01681: cytochrome P450 (5beta-cholestane-3alpha,7alpha-diol) | 5beta-cholestane-3alpha,7alpha-diol + H+ + NADPH + O2 -> 5beta-cholestane-3alpha,7alpha,26-triol + H2O + NADP+ | cytosol | 1.14.15.15 | CYP27A1 | 1708392, 2019602, 9660774
MAR02935: alcohol dehydrogenase (5beta-cholestane-3alpha,7alpha-diol) | 5beta-cholestane-3alpha,7alpha-diol + H+ + NADPH + O2 -> 5beta-cholestane-3alpha,7alpha,27-triol + H2O + NADP+ | cytosol | 1.1.1.1 | - | 11454857
MAR02883: N(1)-acetylpolyamine oxidase (5beta-cholestane-3alpha,7alpha,27-triol) | 5beta-cholestane-3alpha,7alpha,27-triol + NAD+ <-> 3alpha,7alpha-dihydroxy-5beta-cholestan-26-al + H+ + NADH | cytosol | 1.5.3.13, 1.5.3.14, 1.5.3.15, 1.5.3.16, 1.5.3.17 | - | 9660774
MAR01692: 3alpha,7alpha-Dihydroxy-5beta-cholestan-26-al:NAD+ oxidoreductase | 3alpha,7alpha-dihydroxy-5beta-cholestan-26-al + H2O + NAD+ <-> 3alpha,7alpha-dihydroxy-5beta-cholestanate + 2 H+ + NADH | cytosol | 1.2.1.3 | ALDH3A2 or ALDH2 or ALDH1B1 or ALDH9A1 or ALDH7A1 | 11182138, 8155713, 9538213
MAR01697: 3alpha,7alpha-dihydroxy-5beta-cholestanate:CoA ligase (AMP-forming) | 3alpha,7alpha-dihydroxy-5beta-cholestanate + ATP + CoA -> 25(R)DHCA-CoA + AMP + PPi | cytosol | 6.2.1.28, 6.2.1.7 | SLC27A5 or SLC27A2 | 10479480, 10749848, 11980911
MAR02941: propionyl-CoA C2-trimethyltridecanoyltransferase | 25(R)DHCA-CoA + CoA + O2 -> chenodeoxycholoyl-CoA + H2O + propanoyl-CoA | cytosol | 2.3.1.176 | - | 10706581
MAR01718: chenodeoxycholoyl-CoA hydrolase | chenodeoxycholoyl-CoA + H2O -> chenodiol + CoA + H+ | cytosol | 3.1.2.2 | ACOT4 or ACOT8 or BAAT | 11673457, 11454857, 10944470, 10817395
MAR01726: chenodeoxycholate:CoA ligase (AMP-forming) | ATP + chenodiol + CoA -> AMP + chenodeoxycholoyl-CoA + PPi | cytosol | 6.2.1.7 | SLC27A5 | 10749848, 10884298, 15026425, 438652, 6173037
MAR01722: 3alpha,7alpha-dihydroxy-5beta-cholanoyl-CoA:glycine N-choloyltransferase | chenodeoxycholoyl-CoA + glycine -> CoA + glycochenodeoxycholate | cytosol | 2.3.1.65 | BAAT | 12810727, 6884990
MAR12239: Glycochenodeoxycholic acid sulfotransferase | glycochenodeoxycholate + PAPS -> H+ + PAP + Glycochenodeoxycholic acid 3-sulfate | cytosol | 2.8.2.14 | SULT2A1 | 16949895, 19131563, 25210150
MAR01729: sulfotransferase (chenodiol) | chenodiol + PAPS -> H+ + PAP + sulfochenodeoxycholate | cytosol | 2.8.2.14 | SULT2A1 | 19131563, 16949895
MAR01730: steroid sulfatase (sulfochenodeoxycholate) | H2O + sulfochenodeoxycholate -> chenodiol + H+ + sulfate | cytosol | 3.1.6.2 | STS | 1606923, 10049998
MAR10448: Formation of 7-Ketolithocholate | chenodiol + H+ + NADPH + O2 -> 2 H2O + NADP+ + 7-Ketolithocholate | cytosol | - | - | 11344576, 6631218
MAR10449: Formation of Ursodeoxycholate | H+ + NADPH + 7-Ketolithocholate -> NADP+ + ursodeoxycholate | cytosol | - | - | 11344576, 6631218
MAR10128: ursodeoxycholate activation | ATP + CoA + ursodeoxycholate -> AMP + PPi + ursodeoxycholoyl-CoA | cytosol | - | - | -
MAR10129: ursodeoxycholoyl-CoA hydrolysis | H2O + ursodeoxycholoyl-CoA -> CoA + H+ + ursodeoxycholate | cytosol | - | - | -
MAR10450: Formation of Ursodeoxycholyl Coa | ATP + CoA + ursodeoxycholate -> AMP + PPi + ursodeoxycholyl-CoA | cytosol | - | - | 11344576, 6631218
MAR10446: Formation of Glycoursodeoxycholate | glycine + ursodeoxycholyl-CoA -> CoA + glycoursodeoxycholate | cytosol | - | BAAT | 11344576, 6631218
MAR10452: Transport of Bile Acid, Glycoursodeoxycholate, Active Transport | ATP [cytosol] + glycoursodeoxycholate [cytosol] + H2O [cytosol] -> ADP [cytosol] + glycoursodeoxycholate [extracellular] + H+ [cytosol] + Pi [cytosol] | several | - | ABCB11 or ABCC3 or ABCC11 | 19498215
MAR12245: Glycoursodeoxycholic acid sulfotransferase | glycoursodeoxycholate + PAPS -> H+ + PAP + Glycoursodeoxycholic acid 3-sulfate | cytosol | 2.8.2.14 | SULT2A1 | 16949895, 19131563, 25210150
MAR12305: Ursodeoxycholic acid sulfotransferase | PAPS + ursodeoxycholate -> H+ + PAP + Ursodeoxycholic acid 3-sulfate | cytosol | 2.8.2.14 | SULT2A1 | 16949895, 19131563, 25210150
MAR10131: glycine to glycoursodeoxycholate conversion | glycine + ursodeoxycholoyl-CoA -> CoA + glycoursodeoxycholate | cytosol | - | - | -
MAR12146: 3-dehydro-chenodehydroxycholic acid formation | chenodiol + H+ + NADPH + O2 -> 2 H2O + NADP+ + 3-dehydrochenodeoxycholic acid | cytosol | 1.14.14.57 | CYP3A4 | 15708356, 17263554
MAR12174: UDP-Glucuronosyltransferase (UGT) cytosolic (chenodeoxycholic acid) | chenodiol + UDP-glucuronate -> UDP + Chenodeoxycholic acid-24glucuronide, CDCA-24G | cytosol | 2.4.1.17 | UGT2A3 or UGT2A1 or UGT1A3 | 17058234, 23756265, 25210150
MAR12178: UDP-Glucuronosyltransferase (UGT) cytosolic (chenodeoxycholic acid) | chenodiol + UDP-glucuronate -> UDP + Chenodeoxycholic acid-3glucuronide, CDCA-3G | cytosol | 2.4.1.17 | UGT2A3 or UGT2B7 or UGT2A1 | 17058234, 23756265, 25210150, 16749861, 10529008
MAR12183: Chenodeoxycholic acid 6alpha-hydroxylase | chenodiol + H+ + NADPH + O2 -> H2O + NADP+ + hyocholic acid | cytosol | 1.14.14.57 | CYP3A4 | 10216279, 17263554
MAR10105: cholate-CoA ligase (hyocholic acid) | ATP + CoA + hyocholic acid -> AMP + PPi + hyocholoyl-CoA | cytosol | 6.2.1.7 | - | 12810727, 6884990
MAR10106: hyocholoyl-CoA hydrolysis | H2O + hyocholoyl-CoA -> CoA + H+ + hyocholic acid | cytosol | - | - | 12810727, 6884990
MAR12246: UDP-Glucuronosyltransferase (UGT) cytosolic (hyocholic acid) | UDP-glucuronate + hyocholic acid -> UDP + Hyocholic acid-24glucuronide, HCA-24G | cytosol | 2.4.1.17 | UGT2A3 or UGT2B7 or UGT2A1 | 10529008, 8244999, 21995321, 23756265
MAR12250: UDP-Glucuronosyltransferase (UGT) cytosolic (hyocholic acid) | UDP-glucuronate + hyocholic acid -> UDP + Hyocholic acid-6glucuronide, HCA-6G | cytosol | 2.4.1.17 | UGT2B4 or UGT2B7 | 10529008, 8244999, 23756265
MAR10108: glycine to glycohyocholic acid conversion | glycine + hyocholoyl-CoA -> CoA + H+ + glycohyocholic acid | cytosol | - | - | 12810727, 6884990
MAR02889: Delta(3)-Delta(2)-enoyl-CoA isomerase | 3alpha,7alpha-dihydroxy-5beta-cholestan-26-al + H2O + NADP+ <-> 3alpha,7alpha-dihydroxy-5beta-cholestanate + 2 H+ + NADPH | cytosol | 5.3.3.8 | - | 9660774
MAR01678: 3alpha,7alpha-Dihydroxy-5beta-cholestane:NAD+ oxidoreductase (B-specific) | 7alpha-hydroxy-5beta-cholestan-3-one + H+ + NADH -> 5beta-cholestane-3alpha,7alpha-diol + NAD+ | cytosol | 1.1.1.50 | AKR1C4 | 1554355, 1591235, 3459552
MAR02936: steroid Delta-isomerase (26-hydroxycholesterol) | 26-hydroxycholesterol + NADP+ <-> 3beta-hydroxy-5-cholestenal + H+ + NADPH | cytosol | 5.3.3.1 | - | 9660774
MAR02939: quinine 3-monooxygenase (3beta-hydroxy-5-cholestenal) | 3beta-hydroxy-5-cholestenal + H2O + NADP+ <-> 3beta-hydroxy-5-cholestene-27-oate + 2 H+ + NADPH | cytosol | 1.14.14.55 | - | 9660774
MAR02937: 3beta-hydroxy-5-cholestene-27-oate hydroxylation | 3beta-hydroxy-5-cholestene-27-oate + H+ + NADPH + O2 -> 3beta,7alpha-dihydroxy-5-cholestenoate + H2O + NADP+ | cytosol | - | - | 9660774
MAR02950: propionyl-CoA C2-trimethyltridecanoyltransferase | 25(R)DHCA-CoA + CoA + O2 <-> chenodeoxycholoyl-CoA + H2O + propanoyl-CoA | mitochondria | 2.3.1.176 | SCP2 | 10706581
MAR02940: palmitoyl-CoA hydrolase | chenodeoxycholoyl-CoA + H2O <-> chenodiol + CoA + H+ | mitochondria | 3.1.2.2 | ACOT7 or ACOT2 | 10817395, 10944470, 11454857, 11673457
MAR03799: palmitoyl-CoA hydrolase (propanoyl-CoA) | H2O + propanoyl-CoA -> CoA + H+ + propanoate | mitochondria | 3.1.2.2 | ACOT7 or ACOT2 or BAAT or ACOT4 or ACOT1 or ACOT6 or ACOT9 | 11013297, 11013297
MAR03217: peroxidase (5beta-cholestane-3alpha,7alpha,12alpha,24s,25-pentol) | 5beta-cholestane-3alpha,7alpha,12alpha,24s,25-pentol + NADP+ <-> 3alpha,7alpha,12alpha,25-tetrahydroxy-5beta-cholestane-24-one + H+ + NADPH | cytosol | 1.11.1.7 | - | 10706592, 9931427
MAR03821: Aldehyde Dehydrogenase (NAD+) | 3alpha,7alpha,12alpha-trihydroxy-5beta-cholestanate + 2 H+ + NADH <-> (25R)-3alpha,7alpha,12alpha-trihydroxy-5beta-cholestan-26-al + H2O + NAD+ | endoplasmic reticulum | 1.2.1.3 | ALDH3A2 or ALDH3A1 | 1591235
MAR03908: L-Cysteine:oxygen oxidoreductase | cysteine + O2 -> 3-sulfinoalanine + 2 H+ | cytosol | 1.13.11.20 | CDO1 | 7524679
MAR03910: 3-sulfino-L-alanine carboxy-lyase | 3-sulfinoalanine + 2 H+ -> CO2 + hypotaurine | cytosol | 4.1.1.15, 4.1.1.29 | GAD1 or CSAD | 1516767, 6128735, 6956856
MAR08063: 3-sulfinoalanine to L-cysteate conversion | 2 3-sulfinoalanine + 2 H+ + O2 -> 2 L-cysteate | cytosol | - | - | -
MAR08065: 3-sulfo-L-alanine carboxy-lyase (taurine-forming) | H+ + L-cysteate -> CO2 + taurine | cytosol | 4.1.1.15, 4.1.1.29 | CSAD | -
MAR04679: Cysteamine:oxygen oxidoreductase | cysteamine + O2 -> H+ + hypotaurine | cytosol | 1.13.11.19 | ADO | 17153586, 17581819, 3657558
MAR08064: 3-sulfinoalanine to L-cysteate conversion | 2 3-sulfinoalanine + 2 H+ + O2 -> 2 L-cysteate | mitochondria | - | - | -
MAR12158: 3-dehydro-lithocholic acid formation | H+ + lithocholate + NADPH + O2 -> 2 H2O + NADP+ + 3-dehydro-Lithocholate | cytosol | 1.14.14.57 | CYP3A4 | 15708356, 17263554
MAR12168: UDP-Glucuronosyltransferase (UGT) (cholic acid) | cholate + UDP-glucuronate -> UDP + Cholic acid-24glucuronide, CA-24G | endoplasmic reticulum | 2.4.1.17 | UGT2A1 | 10529008, 8244999, 21995321, 23756265
MAR12175: UDP-Glucuronosyltransferase (UGT) (chenodeoxycholic acid) | chenodiol + UDP-glucuronate -> UDP + Chenodeoxycholic acid-24glucuronide, CDCA-24G | endoplasmic reticulum | 2.4.1.17 | UGT2A3 or UGT2A1 or UGT1A3 | 17058234, 23756265, 25210150
MAR12179: UDP-Glucuronosyltransferase (UGT) ER (chenodeoxycholic acid) | chenodiol + UDP-glucuronate -> UDP + Chenodeoxycholic acid-3glucuronide, CDCA-3G | endoplasmic reticulum | 2.4.1.17 | UGT2A3 or UGT2B7 or UGT2A1 | 17058234, 23756265, 25210150, 16749861, 10529008
MAR12247: UDP-Glucuronosyltransferase (UGT) (hyocholic acid) | UDP-glucuronate + hyocholic acid -> UDP + Hyocholic acid-24glucuronide, HCA-24G | endoplasmic reticulum | 2.4.1.17 | UGT2A3 or UGT2B7 or UGT2A1 | 10529008, 8244999, 21995321, 23756265
MAR12251: UDP-Glucuronosyltransferase (UGT) ER (hyocholic acid) | UDP-glucuronate + hyocholic acid -> UDP + Hyocholic acid-6glucuronide, HCA-6G | endoplasmic reticulum | 2.4.1.17 | UGT2B4 or UGT2B7 | 10529008, 8244999, 23756265
MAR12255: UDP-Glucuronosyltransferase (UGT) (hyodeoxycholic acid) | hyodeoxycholate + UDP-glucuronate -> H+ + UDP + Hyodeoxycholic acid-24glucuronide, HDCA-24G | endoplasmic reticulum | 2.4.1.17 | UGT2A3 or UGT2A1 or UGT1A3 | 10529008, 8244999, 21995321, 23756265
MAR12259: UDP-Glucuronosyltransferase (UGT) ER (hyodeoxycholic acid) | hyodeoxycholate + UDP-glucuronate -> H+ + UDP + Hyodeoxycholic acid-6glucuronide, HDCA-6G | endoplasmic reticulum | 2.4.1.17 | UGT2A3 or UGT2B4 or UGT2B7 or UGT2A1 | 10529008, 8244999, 23756265
MAR12272: UDP-Glucuronosyltransferase (UGT) cytosolic (lithocholic acid) | lithocholate + UDP-glucuronate -> UDP + Lithocholic acid-24glucuronide, CDCA-24G | cytosol | 2.4.1.17 | UGT2A3 or UGT2B7 or UGT2A1 or UGT1A3 | 17058234, 23756265, 25210150
MAR12273: UDP-Glucuronosyltransferase (UGT) ER (lithocholic acid) | lithocholate + UDP-glucuronate -> UDP + Lithocholic acid-24glucuronide, CDCA-24G | endoplasmic reticulum | 2.4.1.17 | UGT2A3 or UGT2B7 or UGT2A1 or UGT1A3 | 17058234, 23756265, 25210150
MAR12276: UDP-Glucuronosyltransferase (UGT) cytosolic (lithocholic acid) | lithocholate + UDP-glucuronate -> UDP + Lithocholic acid-3glucuronide, CDCA-3G | cytosol | 2.4.1.17 | UGT2A3 or UGT2B7 or UGT2A1 | 17058234, 23756265, 25210150, 16749861, 10529008, 21995321
MAR12277: UDP-Glucuronosyltransferase (UGT) ER (lithocholic acid) | lithocholate + UDP-glucuronate -> UDP + Lithocholic acid-3glucuronide, CDCA-3G | endoplasmic reticulum | 2.4.1.17 | UGT2A3 or UGT2B7 or UGT2A1 | 17058234, 23756265, 25210150, 16749861, 10529008, 21995321
MAR12282: Lithocholic acid sulfotransferase | lithocholate + PAPS -> H+ + PAP + Lithocholic acid 3-sulfate | cytosol | 2.8.2.14 | SULT2A1 | 16949895, 19131563, 25210150
MAR12293: Taurodeoxycholic acid sulfotransferase | PAPS + taurodeoxycholate -> H+ + PAP + Taurodeoxycholic acid 3-sulfate | cytosol | 2.8.2.14 | SULT2A1 | 16949895, 19131563, 25210150
MAR10080: alpha-muricholic acid activation | ATP + CoA + alpha-muricholic acid -> AMP + PPi + alpha-muricholoyl-CoA | cytosol | - | - | 17404808, 19498215
MAR10092: alpha-muricholoyl-CoA hydrolysis | H2O + alpha-muricholoyl-CoA -> CoA + H+ + alpha-muricholic acid | cytosol | - | - | 12810727, 6884990
MAR10094: cholate-CoA ligase (beta-muricholic acid) | ATP + CoA + beta-muricholic acid -> AMP + PPi + beta-muricholoyl-CoA | cytosol | 6.2.1.7 | - | 12810727, 6884990
MAR10095: beta-muricholoyl-CoA hydrolysis | H2O + beta-muricholoyl-CoA -> CoA + H+ + beta-muricholic acid | cytosol | - | - | 12810727, 6884990
MAR10097: cholate-CoA ligase (omega-muricholic acid) | ATP + CoA + omega-muricholic acid -> AMP + PPi + omega-muricholoyl-CoA | cytosol | 6.2.1.7 | - | 12810727, 6884990
MAR10098: omega-muricholoyl-CoA hydrolysis | H2O + omega-muricholoyl-CoA -> CoA + H+ + omega-muricholic acid | cytosol | - | - | 12810727, 6884990
MAR10111: cholate-CoA ligase (dehydrocholic acid) | ATP + CoA + dehydrocholic acid -> AMP + PPi + dehydrocholoyl-CoA | cytosol | 6.2.1.7 | - | 12810727, 6884990
MAR10112: dehydrocholoyl-CoA hydrolysis | H2O + dehydrocholoyl-CoA -> CoA + H+ + dehydrocholic acid | cytosol | - | - | 12810727, 6884990
MAR10114: glycine to glycodehydrocholic acid conversion | glycine + dehydrocholoyl-CoA -> CoA + H+ + glycodehydrocholic acid | cytosol | - | - | 12810727, 6884990